Pathway: Alanine, aspartate and glutamate metabolism - Porphyromonas gingivalis W83
KEGG pathway pgi00250
Organism: Porphyromonas gingivalis W83 (Prokaryotes > Bacteria > Bacteroidota > Porphyromonas)
Projected from a reference pathway through KEGG orthologs, so not all of it need apply to this organism.
Class: Metabolism > Amino acid metabolism

## Reactions
* L-Glutamate <=> Ammonia + 2-Oxoglutarate. L-Glutamate + NADP+ + H2O <=> 2-Oxoglutarate + Ammonia + NADPH + H+ (R00248, EC 1.4.1.13, 1.4.1.4). Catalysed by glutamate dehydrogenase (NADP+): gdh (PG_1232); glutamate synthase (NADPH) small chain: gltD (PG_2033).
* L-Glutamine + 2-Oxoglutarate => L-Glutamate. 2 L-Glutamate + NADP+ <=> L-Glutamine + 2-Oxoglutarate + NADPH + H+ (R00114, EC 1.4.1.13). Catalysed by glutamate synthase (NADPH) small chain: gltD.
* L-Glutamine => Ammonia + L-Glutamate. L-Glutamine + H2O <=> L-Glutamate + Ammonia (R00256, EC 6.3.5.5). Catalysed by carbamoyl-phosphate synthase large subunit: carB (PG_0530); carbamoyl-phosphate synthase small subunit: carA (PG_0529).
* L-Glutamine => Carbamoyl phosphate. 2 ATP + L-Glutamine + HCO3- + H2O <=> 2 ADP + Orthophosphate + L-Glutamate + Carbamoyl phosphate (R00575, EC 6.3.5.5). Catalysed by carbamoyl-phosphate synthase large subunit: carB; carbamoyl-phosphate synthase small subunit: carA.
* 2-Oxoglutaramate => 2-Oxoglutarate. 2-Oxoglutaramate + H2O <=> 2-Oxoglutarate + Ammonia (R00269, EC 3.5.1.3). Catalysed by omega-amidase: PG_1354.
* L-Glutamine => 5-Phosphoribosylamine. 5-Phosphoribosylamine + Diphosphate + L-Glutamate <=> L-Glutamine + 5-Phospho-alpha-D-ribose 1-diphosphate + H2O (R01072, EC 2.4.2.14). Catalysed by amidophosphoribosyltransferase: PG_0528.
* (S)-1-Pyrroline-5-carboxylate <=> L-Glutamate. (S)-1-Pyrroline-5-carboxylate + NAD+ + 2 H2O <=> L-Glutamate + NADH + H+ (R00707, EC 1.2.1.88). Catalysed by 1-pyrroline-5-carboxylate dehydrogenase: pruA (PG_1269).
* (S)-1-Pyrroline-5-carboxylate <=> L-Glutamate. (S)-1-Pyrroline-5-carboxylate + NADP+ + 2 H2O <=> L-Glutamate + NADPH + H+ (R00708, EC 1.2.1.88). Catalysed by 1-pyrroline-5-carboxylate dehydrogenase: pruA.
* 2-Oxosuccinamate => Oxaloacetate. 2-Oxosuccinamate + H2O <=> Oxaloacetate + Ammonia (R00348, EC 3.5.1.3). Catalysed by omega-amidase: PG_1354.
* L-Aspartate => Oxaloacetate. L-Aspartate + H2O + Oxygen <=> Oxaloacetate + Ammonia + Hydrogen peroxide (R00357, EC 1.4.3.16). Catalysed by L-aspartate oxidase: nadB (PG_1576).
* L-Asparagine => L-Aspartate. L-Asparagine + H2O <=> L-Aspartate + Ammonia (R00485, EC 3.5.1.1). Catalysed by L-asparaginase: ansA (PG_2121).
* L-Aspartate => Fumarate. L-Aspartate <=> Fumarate + Ammonia (R00490, EC 4.3.1.1). Catalysed by aspartate ammonia-lyase: aspA (PG_1741).
* L-Aspartate <=> L-Asparagine. ATP + L-Aspartate + L-Glutamine + H2O <=> AMP + Diphosphate + L-Asparagine + L-Glutamate (R00578, EC 6.3.5.4). Catalysed by asparagine synthase (glutamine-hydrolysing): PG_1136.
* L-Aspartate => N6-(1,2-Dicarboxyethyl)-AMP. GTP + IMP + L-Aspartate <=> GDP + Orthophosphate + N6-(1,2-Dicarboxyethyl)-AMP (R01135, EC 6.3.4.4). Catalysed by adenylosuccinate synthase: purA (PG_0464).
* N6-(1,2-Dicarboxyethyl)-AMP => Fumarate. N6-(1,2-Dicarboxyethyl)-AMP <=> Fumarate + AMP (R01083, EC 4.3.2.2). Catalysed by adenylosuccinate lyase: purB (PG_1123).
* L-Aspartate => N-Carbamoyl-L-aspartate. Carbamoyl phosphate + L-Aspartate <=> Orthophosphate + N-Carbamoyl-L-aspartate (R01397, EC 2.1.3.2). Catalysed by aspartate carbamoyltransferase catalytic subunit: pyrB (PG_0357); aspartate carbamoyltransferase regulatory subunit: pyrI (PG_0358).
